A KEGG organism pathway
Organism: Streptomyces sp. 769 (Prokaryotes > Bacteria > Actinomycetota > Streptomyces)
Genes are placed on KEGG's reference pathway by orthology. The organism may not use every step.

[Reaction sequence 1 (genes listed for only part of it)]
Step 1: Sulfur-carrier protein => Adenylyl-[sulfur-carrier protein]. Reaction R07459. No gene is listed for this step.
Step 2: Adenylyl-[sulfur-carrier protein] => Thiocarboxy-[sulfur-carrier protein]. [Enzyme]-S-sulfanylcysteine + Adenylyl-[sulfur-carrier protein] + Reduced acceptor <=> AMP + Thiocarboxy-[sulfur-carrier protein] + [Enzyme]-cysteine + Acceptor (R07461, EC 2.8.1.4). Catalysed by tRNA uracil 4-sulfurtransferase: GZL_00936, GZL_08227.
Step 3: New starting compound: Glycine => Iminoglycine. Glycine + Oxygen <=> Iminoglycine + Hydrogen peroxide (R07463, EC 1.4.3.19). Catalysed by glycine oxidase: GZL_09368, GZL_06409, GZL_00045, GZL_02230.
Step 4: 1-Deoxy-D-xylulose 5-phosphate + Iminoglycine + Thiocarboxy-[sulfur-carrier protein] => 2-[(2R,5Z)-2-Carboxy-4-methylthiazol-5(2H)-ylidene]ethyl phosphate. 1-Deoxy-D-xylulose 5-phosphate + Iminoglycine + Thiocarboxy-[sulfur-carrier protein] <=> 2-[(2R,5Z)-2-Carboxy-4-methylthiazol-5(2H)-ylidene]ethyl phosphate + Sulfur-carrier protein + 2 H2O (R10247, EC 2.8.1.10). Catalysed by thiazole synthase: GZL_06407.
Step 5: 2-[(2R,5Z)-2-Carboxy-4-methylthiazol-5(2H)-ylidene]ethyl phosphate => 2-(2-Carboxy-4-methylthiazol-5-yl)ethyl phosphate. Reaction R09977. No gene is listed for this step.
Step 6: New starting compound: Aminoimidazole ribotide => 4-Amino-2-methyl-5-(phosphooxymethyl)pyrimidine. Aminoimidazole ribotide + S-Adenosyl-L-methionine <=> 4-Amino-2-methyl-5-(phosphooxymethyl)pyrimidine + 5'-Deoxyadenosine + L-Methionine + Formate + CO (R03472, EC 4.1.99.17). Catalysed by phosphomethylpyrimidine synthase: GZL_04618.
Step 7: 4-Amino-2-methyl-5-(phosphooxymethyl)pyrimidine => 4-Amino-5-hydroxymethyl-2-methylpyrimidine diphosphate. ATP + 4-Amino-2-methyl-5-(phosphooxymethyl)pyrimidine <=> ADP + 4-Amino-5-hydroxymethyl-2-methylpyrimidine diphosphate (R04509, EC 2.7.4.7). Catalysed by hydroxymethylpyrimidine/phosphomethylpyrimidine kinase: GZL_03173.
Step 8: 4-Amino-5-hydroxymethyl-2-methylpyrimidine diphosphate + 2-(2-Carboxy-4-methylthiazol-5-yl)ethyl phosphate => Thiamin monophosphate. 4-Amino-5-hydroxymethyl-2-methylpyrimidine diphosphate + 2-(2-Carboxy-4-methylthiazol-5-yl)ethyl phosphate <=> Thiamin monophosphate + Diphosphate + CO2 (R10712, EC 2.5.1.3). Catalysed by thiamine-phosphate pyrophosphorylase: GZL_06412.
Step 9: Thiamin monophosphate => Thiamin diphosphate. ATP + Thiamin monophosphate <=> ADP + Thiamin diphosphate (R00617, EC 2.7.4.16). Catalysed by thiamine-monophosphate kinase: GZL_03174.

[Reaction sequence 2 (genes listed for only part of it)]
Step 1: 5-(2-Hydroxyethyl)-4-methylthiazole => 4-Methyl-5-(2-phosphooxyethyl)thiazole. Reaction R04448. No gene is listed for this step.
Step 2: New starting compound: 4-Amino-5-hydroxymethyl-2-methylpyrimidine => 4-Amino-2-methyl-5-(phosphooxymethyl)pyrimidine. ATP + 4-Amino-5-hydroxymethyl-2-methylpyrimidine <=> ADP + 4-Amino-2-methyl-5-(phosphooxymethyl)pyrimidine (R03471, EC 2.7.1.49). Catalysed by hydroxymethylpyrimidine/phosphomethylpyrimidine kinase: GZL_03173.
Step 3: 4-Amino-2-methyl-5-(phosphooxymethyl)pyrimidine => 4-Amino-5-hydroxymethyl-2-methylpyrimidine diphosphate. Reaction R04509 (GZL_03173), as in step 7 of reaction sequence 1.
Step 4: 4-Amino-5-hydroxymethyl-2-methylpyrimidine diphosphate + 4-Methyl-5-(2-phosphooxyethyl)thiazole => Thiamin monophosphate. 4-Amino-5-hydroxymethyl-2-methylpyrimidine diphosphate + 4-Methyl-5-(2-phosphooxyethyl)thiazole <=> Diphosphate + Thiamin monophosphate (R03223, EC 2.5.1.3). Catalysed by thiamine-phosphate pyrophosphorylase: GZL_06412.

[Further reactions]
  Thiamin monophosphate => Thiamine. Thiamin monophosphate + H2O <=> Thiamine + Orthophosphate (R02135, EC 3.1.3.1, 3.1.3.100). Catalysed by alkaline phosphatase: GZL_00863; ribosome biogenesis GTPase / thiamine phosphate phosphatase: GZL_03492, GZL_02661.
  Thiamin diphosphate => Thiamin monophosphate. Thiamin diphosphate + H2O <=> Thiamin monophosphate + Orthophosphate (R00615, EC 3.6.1.15, 3.6.1.-). Catalysed by nucleoside-triphosphatase: GZL_00528; ribosome biogenesis GTPase / thiamine phosphate phosphatase: GZL_03492, GZL_02661.
  Thiamin diphosphate => Thiamin triphosphate. Thiamin diphosphate + ADP <=> Thiamin triphosphate + AMP (R11319, EC 2.7.4.3). Catalysed by adenylate kinase: GZL_05092.
  D-Glyceraldehyde 3-phosphate + Pyruvate => 1-Deoxy-D-xylulose 5-phosphate. Pyruvate + D-Glyceraldehyde 3-phosphate <=> 1-Deoxy-D-xylulose 5-phosphate + CO2 (R05636, EC 2.2.1.7). Catalysed by 1-deoxy-D-xylulose-5-phosphate synthase: GZL_08912, GZL_02791.
  [Enzyme]-cysteine + L-Cysteine => [Enzyme]-S-sulfanylcysteine. [Enzyme]-cysteine + L-Cysteine <=> [Enzyme]-S-sulfanylcysteine + L-Alanine (R07460, EC 2.8.1.7). Catalysed by cysteine desulfurase: GZL_03264, GZL_04083, GZL_06365.

The pathway described above: Thiamine metabolism - Streptomyces sp. 769
KEGG pathway stre00730
Class: Metabolism > Metabolism of cofactors and vitamins
